Transport, Inner Membrane in Corynebacterium glutamicum ATCC 13032 (part 1 of 2)
Subsystem of iCG875 (xueliang20/MPECMM), a genome-scale metabolic model of Corynebacterium glutamicum ATCC 13032. It holds 205 reactions and 91 genes.
The model file names no subsystems; reactions are grouped by the subsystem or pathway that their identifiers have in BiGG, VMH, KEGG or MetaCyc, so a group may be only a fragment of its pathway.

- ATP [cytosol] + H2O [cytosol] + Maltose [extracellular space] → H+ [cytosol] + ADP [cytosol] + Phosphate [cytosol] + Maltose [cytosol]. maltose transport via ABC system (EC 3.6.3.19), encoded by Cgl2460 and Cgl2461 and Cgl2463. Rhea 22134, 22135; MetaNetX MNXR101362.
- H+ [extracellular space] + L-Tryptophan [extracellular space] ⇌ H+ [cytosol] + L-Tryptophan [cytosol]. L-tryptophan reversible transport via proton symport, encoded by Cgl1107. Rhea 28882, 28881; MetaNetX MNXR104950.
- ATP [cytosol] + H2O [cytosol] + Glycine betaine [extracellular space] → Phosphate [cytosol] + ADP [cytosol] + Glycine betaine [cytosol] + H+ [cytosol]. Glycine betaine transport via ABC system, encoded by Cgl0892 or Cgl2312. Rhea 32784, 32785; MetaNetX MNXR100314.
- H+ [extracellular space] + L-Leucine [extracellular space] ⇌ H+ [cytosol] + L-Leucine [cytosol]. L-leucine reversible transport via proton symport, encoded by Cgl0258 or Cgl0259 or Cgl2310. MetaNetX MNXR101055.
- 2 H+ [extracellular space] + Fumarate [extracellular space] → 2 H+ [cytosol] + Fumarate [cytosol]. Fumarate transport via proton symport (2 H), encoded by Cgl2595. Rhea 29332, 29334; MetaNetX MNXR99711.
- ATP [cytosol] + H2O [cytosol] + L-Glutamate [extracellular space] → H+ [cytosol] + L-Glutamate [cytosol] + ADP [cytosol] + Phosphate [cytosol]. L-glutamate transport via ABC system (EC 3.6.3.21), encoded by Cgl1951 and Cgl1950 and Cgl1952 and Cgl1953. Rhea 29038, 29035; MetaNetX MNXR100299.
- H+ [extracellular space] + D-Fructuronate [extracellular space] ⇌ H+ [cytosol] + D-Fructuronate [cytosol]. D-fructuronate transport via proton symport, reversible, encoded by Cgl2908. Rhea 28871, 28873; MetaNetX MNXR99658.
- ATP [cytosol] + H2O [cytosol] + L-Methionine [extracellular space] → H+ [cytosol] + ADP [cytosol] + Phosphate [cytosol] + L-Methionine [cytosol]. L-methionine transport via ABC system, encoded by Cgl0635 and Cgl0636 and Cgl0637. Rhea 29780, 29779; MetaNetX MNXR101489.
- H+ [extracellular space] + Mn2+ [extracellular space] → H+ [cytosol] + Mn2+ [cytosol]. manganese (Mn+2) transport in via proton symport, encoded by Cgl1469. Rhea 29007, 29010; MetaNetX MNXR101681.
- H+ [extracellular space] + crotonobetaine [extracellular space] ⇌ H+ [cytosol] + crotonobetaine [cytosol]. cronobetaine outward transport (H+ antiport), encoded by Cgl3066. MetaNetX MNXR96939.
- Phosphoenolpyruvate [cytosol] + N-Acetyl-D-mannosamine [extracellular space] → Pyruvate [cytosol] + N-Acetyl-D-mannosamine 6-phosphate [cytosol]. N-acetyl_D-mannosamine transport via PTS  (periplasm), encoded by Cgl1933 or Cgl1937. MetaNetX MNXR95275.
- H+ [extracellular space] + Pyruvate [extracellular space] ⇌ H+ [cytosol] + Pyruvate [cytosol]. pyruvate reversible transport via proton symport, no gene assigned. MetaNetX MNXR103385.
- Phosphoenolpyruvate [cytosol] + N-Acetylmuramate [extracellular space] → Pyruvate [cytosol] + N-acetylmuramate 6-phosphate [cytosol]. N-acetylmuramate transport via PEP:Pyr PTS, encoded by Cgl1933 or Cgl1937. MetaNetX MNXR95278.
- Sodium [extracellular space] + Propionate (n-C3:0) [extracellular space] → Sodium [cytosol] + Propionate (n-C3:0) [cytosol]. Na+/Propionate symporter, no gene assigned. MetaNetX MNXR103093.
- ATP [cytosol] + H2O [cytosol] + D-Ribose [extracellular space] → H+ [cytosol] + ADP [cytosol] + Phosphate [cytosol] + D-Ribose [cytosol]. D-ribose transport via ABC system (EC 3.6.3.17), encoded by (Cgl1252 and Cgl1253 and Cgl1254) or Cgl2572. Rhea 29904, 29905; MetaNetX MNXR104034.
- Phosphoenolpyruvate [cytosol] + N-Acetyl-D-glucosamine [extracellular space] → Pyruvate [cytosol] + N-Acetyl-D-glucosamine 6-phosphate [cytosol]. N-Acetyl_D-glucosamine transport via PEP:Pyr PTS, encoded by Cgl3036. MetaNetX MNXR95253.
- Phosphoenolpyruvate [cytosol] + D-Glucose [extracellular space] → Pyruvate [cytosol] + D-Glucose 6-phosphate [cytosol]. D-glucose transport via PEP:Pyr PTS, encoded by Cgl3036. MetaNetX MNXR100237.
- Phosphoenolpyruvate [cytosol] + D-Mannitol [extracellular space] → Pyruvate [cytosol] + D-Mannitol 1-phosphate [cytosol]. mannitol transport via PEP:Pyr PTS, encoded by Cgl3036. MetaNetX MNXR101677.
- Phosphoenolpyruvate [cytosol] + D-Sorbitol [extracellular space] → Pyruvate [cytosol] + D-Sorbitol 6-phosphate [cytosol]. D-sorbitol transport via PEP:Pyr PTS, encoded by Cgl3036. MetaNetX MNXR104290.
- Phosphoenolpyruvate [cytosol] + Sucrose [extracellular space] → Pyruvate [cytosol] + Sucrose 6-phosphate [cytosol]. PTS system, sucrose-specific IIA component, encoded by Cgl2642 or Cgl3036. MetaNetX MNXR104643.
- Phosphoenolpyruvate [cytosol] + D-Mannose [extracellular space] → Pyruvate [cytosol] + D-Mannose 6-phosphate [cytosol]. D-mannose transport via PEP:Pyr PTS, encoded by Cgl1360. MetaNetX MNXR101401.
- ATP [cytosol] + H2O [cytosol] + sn-Glycero-3-phosphocholine [extracellular space] → Phosphate [cytosol] + ADP [cytosol] + sn-Glycero-3-phosphocholine [cytosol] + H+ [cytosol]. sn-glycerol-3-phosphocholine transport via ABC system, encoded by Cgl1383 and Cgl1384 and Cgl1385 and Cgl1386. MetaNetX MNXR99873.
- ATP [cytosol] + H2O [cytosol] + sn-Glycero-3-phosphoethanolamine [extracellular space] → sn-Glycero-3-phosphoethanolamine [cytosol] + Phosphate [cytosol] + ADP [cytosol] + H+ [cytosol]. sn-glycerol-3-phosphoethanolamine transport via ABC system, encoded by Cgl1383 and Cgl1384 and Cgl1385 and Cgl1386. MetaNetX MNXR99883.
- ATP [cytosol] + H2O [cytosol] + Glycerophosphoglycerol [extracellular space] → H+ [cytosol] + ADP [cytosol] + Phosphate [cytosol] + Glycerophosphoglycerol [cytosol]. sn-glycerol-3-phosphoglycerol transport via ABC system, encoded by Cgl1383 and Cgl1384 and Cgl1385 and Cgl1386. MetaNetX MNXR99885.
- ATP [cytosol] + H2O [cytosol] + sn-Glycero-3-phospho-1-inositol [extracellular space] → sn-Glycero-3-phospho-1-inositol [cytosol] + Phosphate [cytosol] + ADP [cytosol] + H+ [cytosol]. sn-glycerol-3-phosphoethanolamine transport via ABC system, encoded by Cgl1383 and Cgl1384 and Cgl1385 and Cgl1386. MetaNetX MNXR99887.
- ATP [cytosol] + H2O [cytosol] + Glycerophosphoserine [extracellular space] → H+ [cytosol] + ADP [cytosol] + Phosphate [cytosol] + Glycerophosphoserine [cytosol]. sn-glycerol-3-phosphoserine transport via ABC system, encoded by Cgl1383 and Cgl1384 and Cgl1385 and Cgl1386. MetaNetX MNXR99892.
- ATP [cytosol] + H2O [cytosol] + Glycerol 2-phosphate [extracellular space] → Glycerol 2-phosphate [cytosol] + Phosphate [cytosol] + ADP [cytosol] + H+ [cytosol]. sn-Glycerol 2-phosphate transport via ABC system, encoded by Cgl1383 and Cgl1384 and Cgl1385 and Cgl1386. Rhea 34761, 34759; MetaNetX MNXR100318.
- ATP [cytosol] + H2O [cytosol] + Glycerol 3-phosphate [extracellular space] → H+ [cytosol] + ADP [cytosol] + Phosphate [cytosol] + Glycerol 3-phosphate [cytosol]. sn-Glycerol 3-phosphate transport via ABC system (EC 3.6.3.20), encoded by Cgl1383 and Cgl1384 and Cgl1385 and Cgl1386. Rhea 21669, 21670; MetaNetX MNXR100320.
- H+ [extracellular space] + 4-Aminobutanoate [extracellular space] → H+ [cytosol] + 4-Aminobutanoate [cytosol]. 4-aminobutyrate transport in via proton symport, encoded by Cgl1027. Rhea 28916, 28917; MetaNetX MNXR94994.
- Acetaldehyde [extracellular space] ⇌ Acetaldehyde [cytosol]. acetaldehyde reversible transport, no gene assigned. MetaNetX MNXR95212.
- H+ [extracellular space] + Acetate [extracellular space] ⇌ H+ [cytosol] + Acetate [cytosol]. acetate reversible transport via proton symport, encoded by Cgl0833. MetaNetX MNXR95429.
- H+ [extracellular space] + Adenine [extracellular space] ⇌ H+ [cytosol] + Adenine [cytosol]. adenine transport via proton symport (reversible), no gene assigned. Rhea 28722, 28720; MetaNetX MNXR95446.
- ATP [cytosol] + H2O [cytosol] + Adenosylcobalamin [extracellular space] → Phosphate [cytosol] + ADP [cytosol] + Adenosylcobalamin [cytosol] + H+ [cytosol]. Adenosylcobalamin transport via ABC system, encoded by Cgl0501 or Cgl0502 or Cgl0666 or Cgl0667 or Cgl0668. MetaNetX MNXR95471.
- H+ [extracellular space] + 2-Oxoglutarate [extracellular space] ⇌ H+ [cytosol] + 2-Oxoglutarate [cytosol]. 2-oxoglutarate reversible transport via symport, no gene assigned. Rhea 29011, 29013; MetaNetX MNXR95661.
- ATP [cytosol] + H2O [cytosol] + L-Alanine [extracellular space] → L-Alanine [cytosol] + H+ [cytosol] + ADP [cytosol] + Phosphate [cytosol]. L-alanine transport via ABC system, encoded by Cgl0470 or Cgl0206 or Cgl0933 or Cgl3082 or Cgl3083. MetaNetX MNXR95703.
- ATP [cytosol] + H2O [cytosol] + D-Alanyl-D-alanine [extracellular space] → H+ [cytosol] + ADP [cytosol] + Phosphate [cytosol] + D-Alanyl-D-alanine [cytosol]. D-alanyl_D-alanine (DalaDala) transport via ABC system, no gene assigned. MetaNetX MNXR95677.
- Phosphoenolpyruvate [cytosol] + Arbutin [extracellular space] → Pyruvate [cytosol] + Arbutin 6-phosphate [cytosol]. arbutin transport via PEP:Pyr PTS, encoded by Cgl2470. Rhea 34944, 34945; MetaNetX MNXR95932.
- Phosphoenolpyruvate [cytosol] + L-Ascorbate [extracellular space] → Pyruvate [cytosol] + L-ascorbate-6-phosphate [cytosol]. L-ascorbate transport via PEP:Pyr PTS, encoded by Cgl3037 or Cgl2470. MetaNetX MNXR138069.
- ATP [cytosol] + H2O [cytosol] + L-Asparagine [extracellular space] → H+ [cytosol] + ADP [cytosol] + Phosphate [cytosol] + L-Asparagine [cytosol]. L-asparagine transport via ABC system, no gene assigned.
- H+ [extracellular space] + L-Asparagine [extracellular space] ⇌ H+ [cytosol] + L-Asparagine [cytosol]. L-asparagine reversible transport via proton symport, no gene assigned. MetaNetX MNXR96066.
- ATP [cytosol] + H2O [cytosol] + L-Aspartate [extracellular space] → H+ [cytosol] + ADP [cytosol] + Phosphate [cytosol] + L-Aspartate [cytosol]. L-aspartate transport via ABC system (EC 3.6.3.21), no gene assigned. Rhea 29039, 29040; MetaNetX MNXR96103.
- H+ [extracellular space] + beta-Alanine [extracellular space] → H+ [cytosol] + beta-Alanine [cytosol]. beta-alanine transport in via proton symport, no gene assigned. Rhea 29460, 29459; MetaNetX MNXR96212.
- ATP [cytosol] + H2O [cytosol] + Cys-Gly [extracellular space] → H+ [cytosol] + ADP [cytosol] + Phosphate [cytosol] + Cys-Gly [cytosol]. L-Cysteinylglycine (Cys-Gly) transport via ABC system, no gene assigned. MetaNetX MNXR96656.
- Phosphoenolpyruvate [cytosol] + N,N-diacetylchitobiose [extracellular space] → Pyruvate [cytosol] + diacetylchitobiose-6-phosphate [cytosol]. chitobiose transport via PEP:Pyr PTS, encoded by Cgl1933. MetaNetX MNXR138170.
- ATP [cytosol] + H2O [cytosol] + L-Carnitine [extracellular space] → H+ [cytosol] + ADP [cytosol] + Phosphate [cytosol] + L-Carnitine [cytosol]. L-carnitine transport via ABC system, no gene assigned. Rhea 38719, 38722; MetaNetX MNXR96905.
- H+ [extracellular space] + L-Carnitine [extracellular space] ⇌ H+ [cytosol] + L-Carnitine [cytosol]. L-carnitine outward transport (H+ antiport), no gene assigned. MetaNetX MNXR96907.
- ATP [cytosol] + H2O [cytosol] + crotonobetaine [extracellular space] → H+ [cytosol] + ADP [cytosol] + Phosphate [cytosol] + crotonobetaine [cytosol]. crotonobetaine transport via ABC system, no gene assigned. MetaNetX MNXR96938.
- H+ [extracellular space] + D-Alanine [extracellular space] → D-Alanine [cytosol] + H+ [cytosol]. D-alanine transport in via proton symport, encoded by Cgl0470. Rhea 28903, 28904; MetaNetX MNXR97135.
- ATP [cytosol] + H2O [cytosol] + meso-2,6-Diaminoheptanedioate [extracellular space] → H+ [cytosol] + ADP [cytosol] + meso-2,6-Diaminoheptanedioate [cytosol] + Phosphate [cytosol]. M-diaminopimelic acid ABC transport, no gene assigned. MetaNetX MNXR97146.
- Dihydroxyacetone [extracellular space] ⇌ Dihydroxyacetone [cytosol]. Dihydroxyacetone transport via facilitated diffusion, no gene assigned. MetaNetX MNXR97367.
- H+ [extracellular space] + D-Lactate [extracellular space] ⇌ H+ [cytosol] + D-Lactate [cytosol]. D-lactate transport via proton symport, no gene assigned. MetaNetX MNXR97838.
- D-Serine [extracellular space] + H+ [extracellular space] → D-Serine [cytosol] + H+ [cytosol]. D-serine transport in via proton symport, encoded by Cgl0470. MetaNetX MNXR97798.
- H+ [extracellular space] + Deoxyuridine [extracellular space] → H+ [cytosol] + Deoxyuridine [cytosol]. deoxyuridine transport in via proton symport, no gene assigned. Rhea 29970, 29969; MetaNetX MNXR97820.
- Ethanol [extracellular space] ⇌ Ethanol [cytosol]. ethanol reversible transport via diffusion, no gene assigned. Rhea 35269, 35267; MetaNetX MNXR97980.
- 2 Phosphate [cytosol] + D-Fructose 6-phosphate [extracellular space] → D-Fructose 6-phosphate [cytosol] + 2 Phosphate [extracellular space]. Fructose-6-phosphate transport via phosphate antiport, no gene assigned. MetaNetX MNXR99079.
- Phosphoenolpyruvate [cytosol] + D-Fructose [extracellular space] → Pyruvate [cytosol] + D-Fructose 6-phosphate [cytosol]. Fructose transport via PEP:Pyr PTS (f6p generating), encoded by Cgl1933. MetaNetX MNXR99662.
- 3 H+ [extracellular space] + Fumarate [extracellular space] → 3 H+ [cytosol] + Fumarate [cytosol]. Fumarate transport via proton symport (3 H), no gene assigned. MetaNetX MNXR99712.
- 2 Phosphate [cytosol] + D-Glucose 6-phosphate [extracellular space] → D-Glucose 6-phosphate [cytosol] + 2 Phosphate [extracellular space]. Glucose-6-phosphate transport via phosphate antiport, no gene assigned. MetaNetX MNXR99913.
- Phosphoenolpyruvate [cytosol] + Galactitol [extracellular space] → Pyruvate [cytosol] + Galactitol 1-phosphate [cytosol]. Galactitol transport via PEP:Pyr PTS, encoded by Cgl1933. MetaNetX MNXR100018.
- 2 Phosphate [cytosol] + D-Glucosamine 6-phosphate [extracellular space] → D-Glucosamine 6-phosphate [cytosol] + 2 Phosphate [extracellular space]. D-Glucosamine 6-phosphate transport via phosphate antiport, no gene assigned. MetaNetX MNXR100032.
- Phosphoenolpyruvate [cytosol] + D-Glucosamine [extracellular space] → Pyruvate [cytosol] + D-Glucosamine 6-phosphate [cytosol]. D-glucosamine transport via PEP:Pyr PTS, encoded by Cgl1933. MetaNetX MNXR100034.
- ATP [cytosol] + H2O [cytosol] + D-Glucose [extracellular space] → H+ [cytosol] + ADP [cytosol] + Phosphate [cytosol] + D-Glucose [cytosol]. D-glucose transport via ABC system (EC 3.6.3.17), encoded by Cgl0030 and Cgl0031 and Cgl0032. MetaNetX MNXR100236.
- H+ [extracellular space] + D-Gluconate [extracellular space] ⇌ H+ [cytosol] + D-Gluconate [cytosol]. D-gluconate transport via proton symport, reversible, no gene assigned. Rhea 28834, 28831; MetaNetX MNXR100209.
- H+ [extracellular space] + D-Glucuronate [extracellular space] ⇌ H+ [cytosol] + D-Glucuronate [cytosol]. D-glucuronate transport via proton symport, reversible, no gene assigned. Rhea 28956, 28958; MetaNetX MNXR100234.
- ATP [cytosol] + H2O [cytosol] + L-Glutamine [extracellular space] → H+ [cytosol] + ADP [cytosol] + Phosphate [cytosol] + L-Glutamine [cytosol]. L-glutamine transport via ABC system (EC 3.6.3.21), no gene assigned. Rhea 29895, 29897; MetaNetX MNXR100258.
- L-Glutamate [extracellular space] + Sodium [extracellular space] → L-Glutamate [cytosol] + Sodium [cytosol]. Na+/glutamate symport, no gene assigned. Rhea 29034, 29033; MetaNetX MNXR100285.
- D-Glyceraldehyde [extracellular space] ⇌ D-Glyceraldehyde [cytosol]. Glyceraldehyde facilitated diffusion, no gene assigned. MetaNetX MNXR100311.
- Glycine betaine [extracellular space] + H+ [extracellular space] → Glycine betaine [cytosol] + H+ [cytosol]. Glycine betaine transport via proton symport, encoded by Cgl0470 or Cgl0206 or Cgl0933 or Cgl3082 or Cgl3083. MetaNetX MNXR100315.
- Phosphate [cytosol] + Glycerol 3-phosphate [extracellular space] → Glycerol 3-phosphate [cytosol] + Phosphate [extracellular space]. Glycerol-3-phosphate : phosphate antiporter, no gene assigned. Rhea 29016, 29015; MetaNetX MNXR100321.
- H+ [extracellular space] + (R)-Glycerate [extracellular space] ⇌ H+ [cytosol] + (R)-Glycerate [cytosol]. D-glycerate transport via proton symport, reversible, no gene assigned. MetaNetX MNXR100322.
- Glycerol [cytosol] ⇌ Glycerol [extracellular space]. glycerol transport via channel, no gene assigned. Rhea 29676, 29678; MetaNetX MNXR100343.
- H+ [extracellular space] + Guanosine [extracellular space] → H+ [cytosol] + Guanosine [cytosol]. guanosine transport in via proton symport, no gene assigned. MetaNetX MNXR100434.
- H+ [extracellular space] + Guanine [extracellular space] → H+ [cytosol] + Guanine [cytosol]. guanine transport in via proton symport, no gene assigned. MetaNetX MNXR100466.
- Guanine [extracellular space] ⇌ Guanine [cytosol]. Guanine transport via diffusion, no gene assigned. MetaNetX MNXR100465.
- H2O [extracellular space] ⇌ H2O [cytosol]. H2O transport via diffusion, no gene assigned. Rhea 29668, 29669; MetaNetX MNXR98641.
- Hydrogen sulfide [cytosol] → Hydrogen sulfide [extracellular space]. h2s transport, no gene assigned. MetaNetX MNXR100494.
- H2 [extracellular space] ⇌ H2 [cytosol]. hydrogen transport diffusion, no gene assigned. MetaNetX MNXR100495.
- ATP [cytosol] + H2O [cytosol] + L-Histidine [extracellular space] → H+ [cytosol] + ADP [cytosol] + Phosphate [cytosol] + L-Histidine [cytosol]. L-histidine transport via ABC system (EC 3.6.3.21), no gene assigned. Rhea 29893, 29894; MetaNetX MNXR100644.
- H+ [extracellular space] + L-Histidine [extracellular space] ⇌ H+ [cytosol] + L-Histidine [cytosol]. L-histidine reversible transport via proton symport, no gene assigned. Rhea 37049, 37050; MetaNetX MNXR100645.
- L-Homoserine [cytosol] + H+ [extracellular space] → H+ [cytosol] + L-Homoserine [extracellular space]. L-homoserineserine efflux via proton symport, no gene assigned. Rhea 29004, 29003; MetaNetX MNXR100676.
- Hypoxanthine [extracellular space] ⇌ Hypoxanthine [cytosol]. Hypoxanthine transport, no gene assigned. MetaNetX MNXR100749.
- ATP [cytosol] + H2O [cytosol] + L-Isoleucine [extracellular space] → H+ [cytosol] + ADP [cytosol] + Phosphate [cytosol] + L-Isoleucine [cytosol]. L-isoleucine transport via ABC system, encoded by Cgl2250 or Cgl2132. Rhea 29820, 29819; MetaNetX MNXR100821.
- H+ [extracellular space] + L-Isoleucine [extracellular space] ⇌ H+ [cytosol] + L-Isoleucine [cytosol]. L-isoleucine reversible transport via proton symport, encoded by Cgl2310. MetaNetX MNXR100822.
- ATP [cytosol] + H2O [cytosol] + L-Leucine [extracellular space] → H+ [cytosol] + ADP [cytosol] + Phosphate [cytosol] + L-Leucine [cytosol]. L-leucine transport via ABC system, encoded by Cgl2250 or Cgl2132. Rhea 29810, 29808; MetaNetX MNXR101054.
- H+ [extracellular space] + L-Lactate [extracellular space] ⇌ H+ [cytosol] + L-Lactate [cytosol]. L-lactate reversible transport via proton symport, no gene assigned. Rhea 29418, 29415; MetaNetX MNXR101277.
- H+ [extracellular space] + L-Malate [cytosol] → H+ [cytosol] + L-Malate [extracellular space]. L-malate transport out via proton antiport, no gene assigned. MetaNetX MNXR101373.
- Phosphoenolpyruvate [cytosol] + Maltose [extracellular space] → Pyruvate [cytosol] + Maltose 6-phosphate [cytosol]. maltose transport via PEP:Pyr PTS, encoded by Cgl1933. MetaNetX MNXR101363.
- 2 Phosphate [cytosol] + D-Mannose 6-phosphate [extracellular space] → D-Mannose 6-phosphate [cytosol] + 2 Phosphate [extracellular space]. Mannose-6-phosphate transport via phosphate antiport, no gene assigned. MetaNetX MNXR101384.
- Nicotinate [extracellular space] → Nicotinate [cytosol]. Nicotinic acid uptake, no gene assigned. MetaNetX MNXR101808.
- H2O [cytosol] + NMN [extracellular space] → H+ [cytosol] + alpha-D-Ribose 5-phosphate [cytosol] + Nicotinamide [cytosol]. NMN transport via NMN glycohydrolase (EC 3.2.2.14), no gene assigned. MetaNetX MNXR101974.
- 2 H+ [extracellular space] + Orotate [extracellular space] → 2 H+ [cytosol] + Orotate [cytosol]. Orotate transport via proton symport (2 H), no gene assigned. Rhea 29349, 29348; MetaNetX MNXR102229.
- 1,2-didodecanoyl-sn-glycerol 3-phosphate [cytosol] + ATP [cytosol] + H2O [cytosol] → Phosphate [cytosol] + ADP [cytosol] + H+ [cytosol] + 1,2-didodecanoyl-sn-glycerol 3-phosphate [extracellular space]. phosphatidate transport via ABC system (n-C12:0), encoded by (Cgl1221 and Cgl1222 and Cgl1223) or (Cgl1458 and Cgl1459 and Cgl1460 and Cgl1461). MetaNetX MNXR102304.
- 1,2-ditetradecanoyl-sn-glycerol 3-phosphate [cytosol] + ATP [cytosol] + H2O [cytosol] → Phosphate [cytosol] + ADP [cytosol] + H+ [cytosol] + 1,2-ditetradecanoyl-sn-glycerol 3-phosphate [extracellular space]. phosphatidate transport via ABC system (n-C14:0), encoded by (Cgl1221 and Cgl1222 and Cgl1223) or (Cgl1458 and Cgl1459 and Cgl1460 and Cgl1461). MetaNetX MNXR102305.
- 1,2-ditetradec-7-enoyl-sn-glycerol 3-phosphate [cytosol] + ATP [cytosol] + H2O [cytosol] → Phosphate [cytosol] + ADP [cytosol] + H+ [cytosol] + 1,2-ditetradec-7-enoyl-sn-glycerol 3-phosphate [extracellular space]. phosphatidate transport via ABC system (n-C14:1), encoded by (Cgl1221 and Cgl1222 and Cgl1223) or (Cgl1458 and Cgl1459 and Cgl1460 and Cgl1461). MetaNetX MNXR102306.
- 1,2-dihexadecanoyl-sn-glycerol 3-phosphate [cytosol] + ATP [cytosol] + H2O [cytosol] → Phosphate [cytosol] + ADP [cytosol] + H+ [cytosol] + 1,2-dihexadecanoyl-sn-glycerol 3-phosphate [extracellular space]. phosphatidate transport via ABC system (n-C16:0), encoded by (Cgl1221 and Cgl1222 and Cgl1223) or (Cgl1458 and Cgl1459 and Cgl1460 and Cgl1461). MetaNetX MNXR102307.
- ATP [cytosol] + 1,2-dihexadec-9-enoyl-sn-glycerol 3-phosphate [cytosol] + H2O [cytosol] → Phosphate [cytosol] + ADP [cytosol] + H+ [cytosol] + 1,2-dihexadec-9-enoyl-sn-glycerol 3-phosphate [extracellular space]. phosphatidate transport via ABC system (n-C16:1), encoded by (Cgl1221 and Cgl1222 and Cgl1223) or (Cgl1458 and Cgl1459 and Cgl1460 and Cgl1461). MetaNetX MNXR102308.
- ATP [cytosol] + 1,2-dioctadecanoyl-sn-glycerol 3-phosphate [cytosol] + H2O [cytosol] → Phosphate [cytosol] + ADP [cytosol] + H+ [cytosol] + 1,2-dioctadecanoyl-sn-glycerol 3-phosphate [extracellular space]. phosphatidate transport via ABC system (n-C18:0), encoded by (Cgl1221 and Cgl1222 and Cgl1223) or (Cgl1458 and Cgl1459 and Cgl1460 and Cgl1461). MetaNetX MNXR102309.
- 1,2-dioctadec-11-enoyl-sn-glycerol 3-phosphate [cytosol] + ATP [cytosol] + H2O [cytosol] → Phosphate [cytosol] + ADP [cytosol] + H+ [cytosol] + 1,2-dioctadec-11-enoyl-sn-glycerol 3-phosphate [extracellular space]. phosphatidate transport via ABC system (n-C18:1), encoded by (Cgl1221 and Cgl1222 and Cgl1223) or (Cgl1458 and Cgl1459 and Cgl1460 and Cgl1461). MetaNetX MNXR102310.
- ATP [cytosol] + Phosphatidylglycerophosphate (didodecanoyl, n-C12:0) [cytosol] + H2O [cytosol] → Phosphate [cytosol] + ADP [cytosol] + H+ [cytosol] + Phosphatidylglycerophosphate (didodecanoyl, n-C12:0) [extracellular space]. phosphatidylglycerophosphate transport via ABC system (n-C12:0), encoded by (Cgl1221 and Cgl1222 and Cgl1223) or (Cgl1458 and Cgl1459 and Cgl1460 and Cgl1461). MetaNetX MNXR102550.
- Phosphatidylglycerophosphate (ditetradecanoyl, n-C14:0) [cytosol] + ATP [cytosol] + H2O [cytosol] → Phosphate [cytosol] + ADP [cytosol] + H+ [cytosol] + Phosphatidylglycerophosphate (ditetradecanoyl, n-C14:0) [extracellular space]. phosphatidylglycerophosphate transport via ABC system (n-C14:0), encoded by (Cgl1221 and Cgl1222 and Cgl1223) or (Cgl1458 and Cgl1459 and Cgl1460 and Cgl1461). MetaNetX MNXR102551.
- Phosphatidylglycerophosphate (ditetradec-7-enoyl, n-C14:1) [cytosol] + ATP [cytosol] + H2O [cytosol] → Phosphate [cytosol] + ADP [cytosol] + H+ [cytosol] + Phosphatidylglycerophosphate (ditetradec-7-enoyl, n-C14:1) [extracellular space]. phosphatidylglycerophosphate transport via ABC system (n-C14:1), encoded by (Cgl1221 and Cgl1222 and Cgl1223) or (Cgl1458 and Cgl1459 and Cgl1460 and Cgl1461). MetaNetX MNXR102552.